The Consensus Genome-Scale Metabolic Model of Yeast (kaistsystemsbiology/MEResource): Folate Metabolism
Organism: Saccharomyces cerevisiae S288C
16 reactions and 15 genes.
The model file names no subsystems; reactions are grouped by the subsystem or pathway that their identifiers have in BiGG, VMH, KEGG or MetaCyc, so a group may be only a fragment of its pathway.

1. 5,10-methylenetetrahydrofolate reductase (NADPH) (MTHFR3), EC 1.5.1.20
   5,10-methylenetetrahydrofolate + H+ + NADPH -> 5-methyltetrahydrofolate + NADP(+)  (cytoplasm)
   Genes: MET13 [YGL125W] or MET12 [YPL023C]
   Evidence: PMID 21623372

2. methylenetetrahydrofolate dehydrogenase (NADP) (MTHFD), EC 1.5.1.5, 3.5.4.9, 6.3.4.3
   5,10-methylenetetrahydrofolate + NADP(+) <-> 5,10-methenyl-THF + NADPH  (cytoplasm)
   Genes: ADE3 [YGR204W]

3. methenyltetrahydrofolate cyclohydrolase (MTHFC), EC 1.5.1.5, 3.5.4.9, 6.3.4.3
   5,10-methenyl-THF + H2O <-> 10-formyl-THF + H+  (cytoplasm)
   Genes: ADE3 [YGR204W]

4. formate-tetrahydrofolate ligase (FTHFLi), EC 1.5.1.5, 3.5.4.9, 6.3.4.3
   ATP + formate + THF <-> 10-formyl-THF + ADP + phosphate  (cytoplasm)
   Genes: ADE3 [YGR204W]
   Evidence: PMID 10871621, 1916088, 8852837

5. 5-formethyltetrahydrofolate cyclo-ligase (FTHFCL), EC 6.3.3.2
   5-formyltetrahydrofolic acid + ATP -> 5,10-methenyl-THF + ADP + phosphate  (cytoplasm)
   Genes: FAU1 [YER183C]

6. alkaline phosphatase (dihydroneopterin) (AKP1), EC 3.1.3.1, 3.1.3.54, 3.1.7.6
   7,8-dihydroneopterin 3'-triphosphate + 3 H2O -> 7,8-dihydroneopterin + 2 H+ + 3 phosphate  (cytoplasm)
   Genes: PHO8 [YDR481C]

7. dihydrofolate reductase (DHFRim), EC 1.5.1.3
   dihydrofolic acid + H+ + NADPH -> NADP(+) + THF  (mitochondrion)
   Genes: DFR1 [YOR236W]

8. methylenetetrahydrofolate dehydrogenase (NADP) (MTHFDm), EC 1.5.1.5, 3.5.4.9, 6.3.4.3
   5,10-methylenetetrahydrofolate + NADP(+) <-> 5,10-methenyl-THF + NADPH  (mitochondrion)
   Genes: MIS1 [YBR084W]
   Evidence: PMID 10871621, 1916088, 8852837

9. methenyltetrahydrifikate cyclohydrolase (MTHFCm), EC 1.5.1.5, 3.5.4.9, 6.3.4.3
   5,10-methenyl-THF + H2O <-> 10-formyl-THF + H+  (mitochondrion)
   Genes: MIS1 [YBR084W]

10. formate-tetrahydrofolate ligase (FTHFLmi), EC 1.5.1.5, 3.5.4.9, 6.3.4.3
   ATP + formate + THF <-> 10-formyl-THF + ADP + phosphate  (mitochondrion)
   Genes: MIS1 [YBR084W]
   Evidence: PMID 10871621, 1916088, 8852837

11. tetrahydrofolate aminomethyltransferase (THFATm), EC 1.4.4.2, 1.8.1.4, 2.1.2.10
   5,10-methenyl-THF + H2O -> 5-formyltetrahydrofolic acid + H+  (mitochondrion)
   Genes: GCV3 [YAL044C] and GCV1 [YDR019C] and LPD1 [YFL018C] and GCV2 [YMR189W]

12. 5-formethyltetrahydrofolate cyclo-ligase (FTHFCLm), EC 6.3.3.2
   5-formyltetrahydrofolic acid + ATP -> 5,10-methenyl-THF + ADP + phosphate  (mitochondrion)
   Genes: FAU1 [YER183C]

13. dihydropteroate synthase (FOLD3m), EC 2.5.1.15, 2.7.6.3, 4.1.2.25
   (2-amino-4-hydroxy-7,8-dihydropteridin-6-yl)methyl trihydrogen diphosphate + 4-aminobenzoate -> 7,8-dihydropteroate + diphosphate  (mitochondrion)
   Genes: FOL1 [YNL256W]

14. methylenetetrahydrofolate dehydrogenase (NAD) (MTHFD2i), EC 1.5.1.15
   5,10-methylenetetrahydrofolate + NAD -> 5,10-methenyl-THF + NADH  (cytoplasm)
   Genes: MTD1 [YKR080W]

15. tetrahydrofolate:L-glutamate gamma-ligase (ADP-forming) (THFGLUS), EC 6.3.2.17
   ATP + L-glutamate + THF <-> 5,6,7,8-tetrahydrofolyl-L-glutamic acid + ADP + H+ + phosphate  (cytoplasm)
   Genes: RMA1 [YKL132C] or MET7 [YOR241W]
   Evidence: PMID 10799479, 21190580

16. 5-formyltetrahydrofolate:10-formyltetrahydrofolate isomerase (FTHFI)
   5-formyltetrahydrofolic acid + ATP + H2O -> 10-formyl-THF + ADP + H+ + phosphate  (cytoplasm)
   Genes: FAU1 [YER183C]